One subsystem of ViNE_precursor (diCenzo-GC/ViNE_Reconstruction), a genome-scale metabolic model of an organism or community that the file does not name: 120 reactions and 20 genes.

1. squalene synthase
   2 NoduleI_FARNESYL-PP => NoduleI_PPI + NoduleI_CPD-465  (R)
   Genes: NoduleI_MtrunA17Chr6g0450801

2. lanosterol synthase
   NoduleI_EPOXYSQUALENE <=> NoduleI_LANOSTEROL  (R)
   Genes: NoduleI_MtrunA17Chr6g0486391 or NoduleI_MtrunA17Chr6g0486411

3. RXN66-303
   NoduleI_PROTON + NoduleI_NADPH + NoduleI_OXYGEN-MOLECULE + NoduleI_LANOSTEROL => NoduleI_NADP + NoduleI_WATER + NoduleI_CPD-4568  (R)

4. RXN66-304
   NoduleI_PROTON + NoduleI_NADPH + NoduleI_OXYGEN-MOLECULE + NoduleI_CPD-4568 => NoduleI_NADP + 2 NoduleI_WATER + NoduleI_CPD-4573  (R)

5. RXN66-305
   NoduleI_NADPH + NoduleI_OXYGEN-MOLECULE + NoduleI_CPD-4573 => NoduleI_NADP + NoduleI_WATER + NoduleI_FORMATE + NoduleI_44-DIMETHYL-CHOLESTA-812-24-TRIENOL  (R)

6. RXN66-306
   NoduleI_PROTON + NoduleI_NADPH + NoduleI_44-DIMETHYL-CHOLESTA-812-24-TRIENOL => NoduleI_NADP + NoduleI_44-DIMETHYL-824-CHOLESTADIENOL  (R)
   Genes: NoduleI_MtrunA17Chr1g0179361

7. RXN66-310
   NoduleI_PROTON + NoduleI_NADH + NoduleI_OXYGEN-MOLECULE + NoduleI_44-DIMETHYL-824-CHOLESTADIENOL => NoduleI_NAD + NoduleI_WATER + NoduleI_CPD-4575  (R)

8. RXN66-311
   NoduleI_PROTON + NoduleI_NADH + NoduleI_OXYGEN-MOLECULE + NoduleI_CPD-4575 => NoduleI_NAD + 2 NoduleI_WATER + NoduleI_CPD-4576  (R)

9. RXN66-312
   NoduleI_NADH + NoduleI_OXYGEN-MOLECULE + NoduleI_CPD-4576 => NoduleI_NAD + NoduleI_WATER + NoduleI_CPD-4577  (R)

10. RXN66-313
   NoduleI_NAD + NoduleI_CPD-4577 => NoduleI_CARBON-DIOXIDE + NoduleI_NADH + NoduleI_CPD-4578  (R)

11. RXN66-314
   NoduleI_PROTON + NoduleI_NADPH + NoduleI_CPD-4578 => NoduleI_NADP + NoduleI_4-METHYL-824-CHOLESTADIENOL  (R)

12. RXN66-315
   NoduleI_PROTON + NoduleI_NADH + NoduleI_OXYGEN-MOLECULE + NoduleI_4-METHYL-824-CHOLESTADIENOL => NoduleI_NAD + NoduleI_WATER + NoduleI_CPD-4579  (R)

13. RXN66-316
   NoduleI_PROTON + NoduleI_NADH + NoduleI_OXYGEN-MOLECULE + NoduleI_CPD-4579 => NoduleI_NAD + 2 NoduleI_WATER + NoduleI_CPD-4580  (R)

14. RXN66-317
   NoduleI_NADH + NoduleI_OXYGEN-MOLECULE + NoduleI_CPD-4580 => NoduleI_NAD + NoduleI_WATER + NoduleI_CPD-4702  (R)

15. RXN66-318
   NoduleI_NAD + NoduleI_CPD-4702 => NoduleI_CARBON-DIOXIDE + NoduleI_NADH + NoduleI_CPD-4581  (R)

16. RXN66-319
   NoduleI_PROTON + NoduleI_NADPH + NoduleI_CPD-4581 => NoduleI_NADP + NoduleI_ZYMOSTEROL  (R)

17. RXN66-313
   NoduleI_NADP + NoduleI_CPD-4577 => NoduleI_CARBON-DIOXIDE + NoduleI_NADPH + NoduleI_CPD-4578  (R)

18. RXN66-310
   NoduleI_PROTON + NoduleI_NADPH + NoduleI_OXYGEN-MOLECULE + NoduleI_44-DIMETHYL-824-CHOLESTADIENOL => NoduleI_NADP + NoduleI_WATER + NoduleI_CPD-4575  (R)

19. RXN66-311
   NoduleI_PROTON + NoduleI_NADPH + NoduleI_OXYGEN-MOLECULE + NoduleI_CPD-4575 => NoduleI_NADP + 2 NoduleI_WATER + NoduleI_CPD-4576  (R)

20. RXN66-312
   NoduleI_NADPH + NoduleI_OXYGEN-MOLECULE + NoduleI_CPD-4576 => NoduleI_NADP + NoduleI_WATER + NoduleI_CPD-4577  (R)

21. RXN66-318
   NoduleI_NADP + NoduleI_CPD-4702 => NoduleI_CARBON-DIOXIDE + NoduleI_NADPH + NoduleI_CPD-4581  (R)

22. RXN66-315
   NoduleI_PROTON + NoduleI_NADPH + NoduleI_OXYGEN-MOLECULE + NoduleI_4-METHYL-824-CHOLESTADIENOL => NoduleI_NADP + NoduleI_WATER + NoduleI_CPD-4579  (R)

23. RXN66-316
   NoduleI_PROTON + NoduleI_NADPH + NoduleI_OXYGEN-MOLECULE + NoduleI_CPD-4579 => NoduleI_NADP + 2 NoduleI_WATER + NoduleI_CPD-4580  (R)

24. RXN66-317
   NoduleI_NADPH + NoduleI_OXYGEN-MOLECULE + NoduleI_CPD-4580 => NoduleI_NADP + NoduleI_WATER + NoduleI_CPD-4702  (R)

25. squalene synthase
   2 NoduleIId_FARNESYL-PP => NoduleIId_PPI + NoduleIId_CPD-465  (R)
   Genes: NoduleIId_MtrunA17Chr6g0450801

26. lanosterol synthase
   NoduleIId_EPOXYSQUALENE <=> NoduleIId_LANOSTEROL  (R)
   Genes: NoduleIId_MtrunA17Chr6g0486391 or NoduleIId_MtrunA17Chr6g0486411

27. RXN66-303
   NoduleIId_PROTON + NoduleIId_NADPH + NoduleIId_OXYGEN-MOLECULE + NoduleIId_LANOSTEROL => NoduleIId_NADP + NoduleIId_WATER + NoduleIId_CPD-4568  (R)

28. RXN66-304
   NoduleIId_PROTON + NoduleIId_NADPH + NoduleIId_OXYGEN-MOLECULE + NoduleIId_CPD-4568 => NoduleIId_NADP + 2 NoduleIId_WATER + NoduleIId_CPD-4573  (R)

29. RXN66-305
   NoduleIId_NADPH + NoduleIId_OXYGEN-MOLECULE + NoduleIId_CPD-4573 => NoduleIId_NADP + NoduleIId_WATER + NoduleIId_FORMATE + NoduleIId_44-DIMETHYL-CHOLESTA-812-24-TRIENOL  (R)

30. RXN66-306
   NoduleIId_PROTON + NoduleIId_NADPH + NoduleIId_44-DIMETHYL-CHOLESTA-812-24-TRIENOL => NoduleIId_NADP + NoduleIId_44-DIMETHYL-824-CHOLESTADIENOL  (R)
   Genes: NoduleIId_MtrunA17Chr1g0179361

31. RXN66-310
   NoduleIId_PROTON + NoduleIId_NADH + NoduleIId_OXYGEN-MOLECULE + NoduleIId_44-DIMETHYL-824-CHOLESTADIENOL => NoduleIId_NAD + NoduleIId_WATER + NoduleIId_CPD-4575  (R)

32. RXN66-311
   NoduleIId_PROTON + NoduleIId_NADH + NoduleIId_OXYGEN-MOLECULE + NoduleIId_CPD-4575 => NoduleIId_NAD + 2 NoduleIId_WATER + NoduleIId_CPD-4576  (R)

33. RXN66-312
   NoduleIId_NADH + NoduleIId_OXYGEN-MOLECULE + NoduleIId_CPD-4576 => NoduleIId_NAD + NoduleIId_WATER + NoduleIId_CPD-4577  (R)

34. RXN66-313
   NoduleIId_NAD + NoduleIId_CPD-4577 => NoduleIId_CARBON-DIOXIDE + NoduleIId_NADH + NoduleIId_CPD-4578  (R)

35. RXN66-314
   NoduleIId_PROTON + NoduleIId_NADPH + NoduleIId_CPD-4578 => NoduleIId_NADP + NoduleIId_4-METHYL-824-CHOLESTADIENOL  (R)

36. RXN66-315
   NoduleIId_PROTON + NoduleIId_NADH + NoduleIId_OXYGEN-MOLECULE + NoduleIId_4-METHYL-824-CHOLESTADIENOL => NoduleIId_NAD + NoduleIId_WATER + NoduleIId_CPD-4579  (R)

37. RXN66-316
   NoduleIId_PROTON + NoduleIId_NADH + NoduleIId_OXYGEN-MOLECULE + NoduleIId_CPD-4579 => NoduleIId_NAD + 2 NoduleIId_WATER + NoduleIId_CPD-4580  (R)

38. RXN66-317
   NoduleIId_NADH + NoduleIId_OXYGEN-MOLECULE + NoduleIId_CPD-4580 => NoduleIId_NAD + NoduleIId_WATER + NoduleIId_CPD-4702  (R)

39. RXN66-318
   NoduleIId_NAD + NoduleIId_CPD-4702 => NoduleIId_CARBON-DIOXIDE + NoduleIId_NADH + NoduleIId_CPD-4581  (R)

40. RXN66-319
   NoduleIId_PROTON + NoduleIId_NADPH + NoduleIId_CPD-4581 => NoduleIId_NADP + NoduleIId_ZYMOSTEROL  (R)

41. RXN66-313
   NoduleIId_NADP + NoduleIId_CPD-4577 => NoduleIId_CARBON-DIOXIDE + NoduleIId_NADPH + NoduleIId_CPD-4578  (R)

42. RXN66-310
   NoduleIId_PROTON + NoduleIId_NADPH + NoduleIId_OXYGEN-MOLECULE + NoduleIId_44-DIMETHYL-824-CHOLESTADIENOL => NoduleIId_NADP + NoduleIId_WATER + NoduleIId_CPD-4575  (R)

43. RXN66-311
   NoduleIId_PROTON + NoduleIId_NADPH + NoduleIId_OXYGEN-MOLECULE + NoduleIId_CPD-4575 => NoduleIId_NADP + 2 NoduleIId_WATER + NoduleIId_CPD-4576  (R)

44. RXN66-312
   NoduleIId_NADPH + NoduleIId_OXYGEN-MOLECULE + NoduleIId_CPD-4576 => NoduleIId_NADP + NoduleIId_WATER + NoduleIId_CPD-4577  (R)

45. RXN66-318
   NoduleIId_NADP + NoduleIId_CPD-4702 => NoduleIId_CARBON-DIOXIDE + NoduleIId_NADPH + NoduleIId_CPD-4581  (R)

46. RXN66-315
   NoduleIId_PROTON + NoduleIId_NADPH + NoduleIId_OXYGEN-MOLECULE + NoduleIId_4-METHYL-824-CHOLESTADIENOL => NoduleIId_NADP + NoduleIId_WATER + NoduleIId_CPD-4579  (R)

47. RXN66-316
   NoduleIId_PROTON + NoduleIId_NADPH + NoduleIId_OXYGEN-MOLECULE + NoduleIId_CPD-4579 => NoduleIId_NADP + 2 NoduleIId_WATER + NoduleIId_CPD-4580  (R)

48. RXN66-317
   NoduleIId_NADPH + NoduleIId_OXYGEN-MOLECULE + NoduleIId_CPD-4580 => NoduleIId_NADP + NoduleIId_WATER + NoduleIId_CPD-4702  (R)

49. squalene synthase
   2 NoduleIIp_FARNESYL-PP => NoduleIIp_PPI + NoduleIIp_CPD-465  (R)
   Genes: NoduleIIp_MtrunA17Chr6g0450801

50. lanosterol synthase
   NoduleIIp_EPOXYSQUALENE <=> NoduleIIp_LANOSTEROL  (R)
   Genes: NoduleIIp_MtrunA17Chr6g0486391 or NoduleIIp_MtrunA17Chr6g0486411

51. RXN66-303
   NoduleIIp_PROTON + NoduleIIp_NADPH + NoduleIIp_OXYGEN-MOLECULE + NoduleIIp_LANOSTEROL => NoduleIIp_NADP + NoduleIIp_WATER + NoduleIIp_CPD-4568  (R)

52. RXN66-304
   NoduleIIp_PROTON + NoduleIIp_NADPH + NoduleIIp_OXYGEN-MOLECULE + NoduleIIp_CPD-4568 => NoduleIIp_NADP + 2 NoduleIIp_WATER + NoduleIIp_CPD-4573  (R)

53. RXN66-305
   NoduleIIp_NADPH + NoduleIIp_OXYGEN-MOLECULE + NoduleIIp_CPD-4573 => NoduleIIp_NADP + NoduleIIp_WATER + NoduleIIp_FORMATE + NoduleIIp_44-DIMETHYL-CHOLESTA-812-24-TRIENOL  (R)

54. RXN66-306
   NoduleIIp_PROTON + NoduleIIp_NADPH + NoduleIIp_44-DIMETHYL-CHOLESTA-812-24-TRIENOL => NoduleIIp_NADP + NoduleIIp_44-DIMETHYL-824-CHOLESTADIENOL  (R)
   Genes: NoduleIIp_MtrunA17Chr1g0179361

55. RXN66-310
   NoduleIIp_PROTON + NoduleIIp_NADH + NoduleIIp_OXYGEN-MOLECULE + NoduleIIp_44-DIMETHYL-824-CHOLESTADIENOL => NoduleIIp_NAD + NoduleIIp_WATER + NoduleIIp_CPD-4575  (R)

56. RXN66-311
   NoduleIIp_PROTON + NoduleIIp_NADH + NoduleIIp_OXYGEN-MOLECULE + NoduleIIp_CPD-4575 => NoduleIIp_NAD + 2 NoduleIIp_WATER + NoduleIIp_CPD-4576  (R)

57. RXN66-312
   NoduleIIp_NADH + NoduleIIp_OXYGEN-MOLECULE + NoduleIIp_CPD-4576 => NoduleIIp_NAD + NoduleIIp_WATER + NoduleIIp_CPD-4577  (R)

58. RXN66-313
   NoduleIIp_NAD + NoduleIIp_CPD-4577 => NoduleIIp_CARBON-DIOXIDE + NoduleIIp_NADH + NoduleIIp_CPD-4578  (R)

59. RXN66-314
   NoduleIIp_PROTON + NoduleIIp_NADPH + NoduleIIp_CPD-4578 => NoduleIIp_NADP + NoduleIIp_4-METHYL-824-CHOLESTADIENOL  (R)

60. RXN66-315
   NoduleIIp_PROTON + NoduleIIp_NADH + NoduleIIp_OXYGEN-MOLECULE + NoduleIIp_4-METHYL-824-CHOLESTADIENOL => NoduleIIp_NAD + NoduleIIp_WATER + NoduleIIp_CPD-4579  (R)

61. RXN66-316
   NoduleIIp_PROTON + NoduleIIp_NADH + NoduleIIp_OXYGEN-MOLECULE + NoduleIIp_CPD-4579 => NoduleIIp_NAD + 2 NoduleIIp_WATER + NoduleIIp_CPD-4580  (R)

62. RXN66-317
   NoduleIIp_NADH + NoduleIIp_OXYGEN-MOLECULE + NoduleIIp_CPD-4580 => NoduleIIp_NAD + NoduleIIp_WATER + NoduleIIp_CPD-4702  (R)

63. RXN66-318
   NoduleIIp_NAD + NoduleIIp_CPD-4702 => NoduleIIp_CARBON-DIOXIDE + NoduleIIp_NADH + NoduleIIp_CPD-4581  (R)

64. RXN66-319
   NoduleIIp_PROTON + NoduleIIp_NADPH + NoduleIIp_CPD-4581 => NoduleIIp_NADP + NoduleIIp_ZYMOSTEROL  (R)

65. RXN66-313
   NoduleIIp_NADP + NoduleIIp_CPD-4577 => NoduleIIp_CARBON-DIOXIDE + NoduleIIp_NADPH + NoduleIIp_CPD-4578  (R)

66. RXN66-310
   NoduleIIp_PROTON + NoduleIIp_NADPH + NoduleIIp_OXYGEN-MOLECULE + NoduleIIp_44-DIMETHYL-824-CHOLESTADIENOL => NoduleIIp_NADP + NoduleIIp_WATER + NoduleIIp_CPD-4575  (R)

67. RXN66-311
   NoduleIIp_PROTON + NoduleIIp_NADPH + NoduleIIp_OXYGEN-MOLECULE + NoduleIIp_CPD-4575 => NoduleIIp_NADP + 2 NoduleIIp_WATER + NoduleIIp_CPD-4576  (R)

68. RXN66-312
   NoduleIIp_NADPH + NoduleIIp_OXYGEN-MOLECULE + NoduleIIp_CPD-4576 => NoduleIIp_NADP + NoduleIIp_WATER + NoduleIIp_CPD-4577  (R)

69. RXN66-318
   NoduleIIp_NADP + NoduleIIp_CPD-4702 => NoduleIIp_CARBON-DIOXIDE + NoduleIIp_NADPH + NoduleIIp_CPD-4581  (R)

70. RXN66-315
   NoduleIIp_PROTON + NoduleIIp_NADPH + NoduleIIp_OXYGEN-MOLECULE + NoduleIIp_4-METHYL-824-CHOLESTADIENOL => NoduleIIp_NADP + NoduleIIp_WATER + NoduleIIp_CPD-4579  (R)

71. RXN66-316
   NoduleIIp_PROTON + NoduleIIp_NADPH + NoduleIIp_OXYGEN-MOLECULE + NoduleIIp_CPD-4579 => NoduleIIp_NADP + 2 NoduleIIp_WATER + NoduleIIp_CPD-4580  (R)

72. RXN66-317
   NoduleIIp_NADPH + NoduleIIp_OXYGEN-MOLECULE + NoduleIIp_CPD-4580 => NoduleIIp_NADP + NoduleIIp_WATER + NoduleIIp_CPD-4702  (R)

73. squalene synthase
   2 NoduleIZ_FARNESYL-PP => NoduleIZ_PPI + NoduleIZ_CPD-465  (R)
   Genes: NoduleIZ_MtrunA17Chr6g0450801

74. lanosterol synthase
   NoduleIZ_EPOXYSQUALENE <=> NoduleIZ_LANOSTEROL  (R)
   Genes: NoduleIZ_MtrunA17Chr6g0486391 or NoduleIZ_MtrunA17Chr6g0486411

75. RXN66-303
   NoduleIZ_PROTON + NoduleIZ_NADPH + NoduleIZ_OXYGEN-MOLECULE + NoduleIZ_LANOSTEROL => NoduleIZ_NADP + NoduleIZ_WATER + NoduleIZ_CPD-4568  (R)

76. RXN66-304
   NoduleIZ_PROTON + NoduleIZ_NADPH + NoduleIZ_OXYGEN-MOLECULE + NoduleIZ_CPD-4568 => NoduleIZ_NADP + 2 NoduleIZ_WATER + NoduleIZ_CPD-4573  (R)

77. RXN66-305
   NoduleIZ_NADPH + NoduleIZ_OXYGEN-MOLECULE + NoduleIZ_CPD-4573 => NoduleIZ_NADP + NoduleIZ_WATER + NoduleIZ_FORMATE + NoduleIZ_44-DIMETHYL-CHOLESTA-812-24-TRIENOL  (R)

78. RXN66-306
   NoduleIZ_PROTON + NoduleIZ_NADPH + NoduleIZ_44-DIMETHYL-CHOLESTA-812-24-TRIENOL => NoduleIZ_NADP + NoduleIZ_44-DIMETHYL-824-CHOLESTADIENOL  (R)
   Genes: NoduleIZ_MtrunA17Chr1g0179361

79. RXN66-310
   NoduleIZ_PROTON + NoduleIZ_NADH + NoduleIZ_OXYGEN-MOLECULE + NoduleIZ_44-DIMETHYL-824-CHOLESTADIENOL => NoduleIZ_NAD + NoduleIZ_WATER + NoduleIZ_CPD-4575  (R)

80. RXN66-311
   NoduleIZ_PROTON + NoduleIZ_NADH + NoduleIZ_OXYGEN-MOLECULE + NoduleIZ_CPD-4575 => NoduleIZ_NAD + 2 NoduleIZ_WATER + NoduleIZ_CPD-4576  (R)

81. RXN66-312
   NoduleIZ_NADH + NoduleIZ_OXYGEN-MOLECULE + NoduleIZ_CPD-4576 => NoduleIZ_NAD + NoduleIZ_WATER + NoduleIZ_CPD-4577  (R)

82. RXN66-313
   NoduleIZ_NAD + NoduleIZ_CPD-4577 => NoduleIZ_CARBON-DIOXIDE + NoduleIZ_NADH + NoduleIZ_CPD-4578  (R)

83. RXN66-314
   NoduleIZ_PROTON + NoduleIZ_NADPH + NoduleIZ_CPD-4578 => NoduleIZ_NADP + NoduleIZ_4-METHYL-824-CHOLESTADIENOL  (R)

84. RXN66-315
   NoduleIZ_PROTON + NoduleIZ_NADH + NoduleIZ_OXYGEN-MOLECULE + NoduleIZ_4-METHYL-824-CHOLESTADIENOL => NoduleIZ_NAD + NoduleIZ_WATER + NoduleIZ_CPD-4579  (R)

85. RXN66-316
   NoduleIZ_PROTON + NoduleIZ_NADH + NoduleIZ_OXYGEN-MOLECULE + NoduleIZ_CPD-4579 => NoduleIZ_NAD + 2 NoduleIZ_WATER + NoduleIZ_CPD-4580  (R)

86. RXN66-317
   NoduleIZ_NADH + NoduleIZ_OXYGEN-MOLECULE + NoduleIZ_CPD-4580 => NoduleIZ_NAD + NoduleIZ_WATER + NoduleIZ_CPD-4702  (R)

87. RXN66-318
   NoduleIZ_NAD + NoduleIZ_CPD-4702 => NoduleIZ_CARBON-DIOXIDE + NoduleIZ_NADH + NoduleIZ_CPD-4581  (R)

88. RXN66-319
   NoduleIZ_PROTON + NoduleIZ_NADPH + NoduleIZ_CPD-4581 => NoduleIZ_NADP + NoduleIZ_ZYMOSTEROL  (R)

89. RXN66-313
   NoduleIZ_NADP + NoduleIZ_CPD-4577 => NoduleIZ_CARBON-DIOXIDE + NoduleIZ_NADPH + NoduleIZ_CPD-4578  (R)

90. RXN66-310
   NoduleIZ_PROTON + NoduleIZ_NADPH + NoduleIZ_OXYGEN-MOLECULE + NoduleIZ_44-DIMETHYL-824-CHOLESTADIENOL => NoduleIZ_NADP + NoduleIZ_WATER + NoduleIZ_CPD-4575  (R)

91. RXN66-311
   NoduleIZ_PROTON + NoduleIZ_NADPH + NoduleIZ_OXYGEN-MOLECULE + NoduleIZ_CPD-4575 => NoduleIZ_NADP + 2 NoduleIZ_WATER + NoduleIZ_CPD-4576  (R)

92. RXN66-312
   NoduleIZ_NADPH + NoduleIZ_OXYGEN-MOLECULE + NoduleIZ_CPD-4576 => NoduleIZ_NADP + NoduleIZ_WATER + NoduleIZ_CPD-4577  (R)

93. RXN66-318
   NoduleIZ_NADP + NoduleIZ_CPD-4702 => NoduleIZ_CARBON-DIOXIDE + NoduleIZ_NADPH + NoduleIZ_CPD-4581  (R)

94. RXN66-315
   NoduleIZ_PROTON + NoduleIZ_NADPH + NoduleIZ_OXYGEN-MOLECULE + NoduleIZ_4-METHYL-824-CHOLESTADIENOL => NoduleIZ_NADP + NoduleIZ_WATER + NoduleIZ_CPD-4579  (R)

95. RXN66-316
   NoduleIZ_PROTON + NoduleIZ_NADPH + NoduleIZ_OXYGEN-MOLECULE + NoduleIZ_CPD-4579 => NoduleIZ_NADP + 2 NoduleIZ_WATER + NoduleIZ_CPD-4580  (R)

96. RXN66-317
   NoduleIZ_NADPH + NoduleIZ_OXYGEN-MOLECULE + NoduleIZ_CPD-4580 => NoduleIZ_NADP + NoduleIZ_WATER + NoduleIZ_CPD-4702  (R)

97. squalene synthase
   2 NoduleIII_FARNESYL-PP => NoduleIII_PPI + NoduleIII_CPD-465  (R)
   Genes: NoduleIII_MtrunA17Chr6g0450801

98. lanosterol synthase
   NoduleIII_EPOXYSQUALENE <=> NoduleIII_LANOSTEROL  (R)
   Genes: NoduleIII_MtrunA17Chr6g0486391 or NoduleIII_MtrunA17Chr6g0486411

99. RXN66-303
   NoduleIII_PROTON + NoduleIII_NADPH + NoduleIII_OXYGEN-MOLECULE + NoduleIII_LANOSTEROL => NoduleIII_NADP + NoduleIII_WATER + NoduleIII_CPD-4568  (R)

100. RXN66-304
   NoduleIII_PROTON + NoduleIII_NADPH + NoduleIII_OXYGEN-MOLECULE + NoduleIII_CPD-4568 => NoduleIII_NADP + 2 NoduleIII_WATER + NoduleIII_CPD-4573  (R)

101. RXN66-305
   NoduleIII_NADPH + NoduleIII_OXYGEN-MOLECULE + NoduleIII_CPD-4573 => NoduleIII_NADP + NoduleIII_WATER + NoduleIII_FORMATE + NoduleIII_44-DIMETHYL-CHOLESTA-812-24-TRIENOL  (R)

102. RXN66-306
   NoduleIII_PROTON + NoduleIII_NADPH + NoduleIII_44-DIMETHYL-CHOLESTA-812-24-TRIENOL => NoduleIII_NADP + NoduleIII_44-DIMETHYL-824-CHOLESTADIENOL  (R)
   Genes: NoduleIII_MtrunA17Chr1g0179361

103. RXN66-310
   NoduleIII_PROTON + NoduleIII_NADH + NoduleIII_OXYGEN-MOLECULE + NoduleIII_44-DIMETHYL-824-CHOLESTADIENOL => NoduleIII_NAD + NoduleIII_WATER + NoduleIII_CPD-4575  (R)

104. RXN66-311
   NoduleIII_PROTON + NoduleIII_NADH + NoduleIII_OXYGEN-MOLECULE + NoduleIII_CPD-4575 => NoduleIII_NAD + 2 NoduleIII_WATER + NoduleIII_CPD-4576  (R)

105. RXN66-312
   NoduleIII_NADH + NoduleIII_OXYGEN-MOLECULE + NoduleIII_CPD-4576 => NoduleIII_NAD + NoduleIII_WATER + NoduleIII_CPD-4577  (R)

106. RXN66-313
   NoduleIII_NAD + NoduleIII_CPD-4577 => NoduleIII_CARBON-DIOXIDE + NoduleIII_NADH + NoduleIII_CPD-4578  (R)

107. RXN66-314
   NoduleIII_PROTON + NoduleIII_NADPH + NoduleIII_CPD-4578 => NoduleIII_NADP + NoduleIII_4-METHYL-824-CHOLESTADIENOL  (R)

108. RXN66-315
   NoduleIII_PROTON + NoduleIII_NADH + NoduleIII_OXYGEN-MOLECULE + NoduleIII_4-METHYL-824-CHOLESTADIENOL => NoduleIII_NAD + NoduleIII_WATER + NoduleIII_CPD-4579  (R)

109. RXN66-316
   NoduleIII_PROTON + NoduleIII_NADH + NoduleIII_OXYGEN-MOLECULE + NoduleIII_CPD-4579 => NoduleIII_NAD + 2 NoduleIII_WATER + NoduleIII_CPD-4580  (R)

110. RXN66-317
   NoduleIII_NADH + NoduleIII_OXYGEN-MOLECULE + NoduleIII_CPD-4580 => NoduleIII_NAD + NoduleIII_WATER + NoduleIII_CPD-4702  (R)

111. RXN66-318
   NoduleIII_NAD + NoduleIII_CPD-4702 => NoduleIII_CARBON-DIOXIDE + NoduleIII_NADH + NoduleIII_CPD-4581  (R)

112. RXN66-319
   NoduleIII_PROTON + NoduleIII_NADPH + NoduleIII_CPD-4581 => NoduleIII_NADP + NoduleIII_ZYMOSTEROL  (R)

113. RXN66-313
   NoduleIII_NADP + NoduleIII_CPD-4577 => NoduleIII_CARBON-DIOXIDE + NoduleIII_NADPH + NoduleIII_CPD-4578  (R)

114. RXN66-310
   NoduleIII_PROTON + NoduleIII_NADPH + NoduleIII_OXYGEN-MOLECULE + NoduleIII_44-DIMETHYL-824-CHOLESTADIENOL => NoduleIII_NADP + NoduleIII_WATER + NoduleIII_CPD-4575  (R)

115. RXN66-311
   NoduleIII_PROTON + NoduleIII_NADPH + NoduleIII_OXYGEN-MOLECULE + NoduleIII_CPD-4575 => NoduleIII_NADP + 2 NoduleIII_WATER + NoduleIII_CPD-4576  (R)

116. RXN66-312
   NoduleIII_NADPH + NoduleIII_OXYGEN-MOLECULE + NoduleIII_CPD-4576 => NoduleIII_NADP + NoduleIII_WATER + NoduleIII_CPD-4577  (R)

117. RXN66-318
   NoduleIII_NADP + NoduleIII_CPD-4702 => NoduleIII_CARBON-DIOXIDE + NoduleIII_NADPH + NoduleIII_CPD-4581  (R)

118. RXN66-315
   NoduleIII_PROTON + NoduleIII_NADPH + NoduleIII_OXYGEN-MOLECULE + NoduleIII_4-METHYL-824-CHOLESTADIENOL => NoduleIII_NADP + NoduleIII_WATER + NoduleIII_CPD-4579  (R)

119. RXN66-316
   NoduleIII_PROTON + NoduleIII_NADPH + NoduleIII_OXYGEN-MOLECULE + NoduleIII_CPD-4579 => NoduleIII_NADP + 2 NoduleIII_WATER + NoduleIII_CPD-4580  (R)

120. RXN66-317
   NoduleIII_NADPH + NoduleIII_OXYGEN-MOLECULE + NoduleIII_CPD-4580 => NoduleIII_NADP + NoduleIII_WATER + NoduleIII_CPD-4702  (R)

Genes: NoduleI_MtrunA17Chr6g0450801, NoduleI_MtrunA17Chr6g0486391, NoduleI_MtrunA17Chr6g0486411, NoduleI_MtrunA17Chr1g0179361, NoduleIId_MtrunA17Chr6g0450801, NoduleIId_MtrunA17Chr6g0486391, NoduleIId_MtrunA17Chr6g0486411, NoduleIId_MtrunA17Chr1g0179361, NoduleIIp_MtrunA17Chr6g0450801, NoduleIIp_MtrunA17Chr6g0486391, NoduleIIp_MtrunA17Chr6g0486411, NoduleIIp_MtrunA17Chr1g0179361, NoduleIZ_MtrunA17Chr6g0450801, NoduleIZ_MtrunA17Chr6g0486391, NoduleIZ_MtrunA17Chr6g0486411, NoduleIZ_MtrunA17Chr1g0179361, NoduleIII_MtrunA17Chr6g0450801, NoduleIII_MtrunA17Chr6g0486391, NoduleIII_MtrunA17Chr6g0486411, NoduleIII_MtrunA17Chr1g0179361

Subsystem: cholesterol biosynthesis III (via desmosterol)